Inorganic Ion Transport and Metabolism in Bacillus subtilis
Subsystem of Bacillus subtilis 46.1-3 (Dengtongchu/Genome-metabolic-model), a genome-scale metabolic model of Bacillus subtilis. It holds 44 reactions and 18 genes.
The model file names no subsystems; reactions are grouped by the subsystem or pathway that their identifiers have in BiGG, VMH, KEGG or MetaCyc, so a group may be only a fragment of its pathway.

1. Arsenate reductase, EC 1.20.4.1
   Arsenate + 2 Reduced glutathione + 2 H+ => Arsenite + Oxidized glutathione + H2O  (cytosol)
   Genes: NODE_19_length_66678_cov_103_310894_55 or NODE_8_length_138059_cov_95_423521_39
   MetaNetX MNXR96113

2. Calcium (Ca+2) transport out via proton antiport (periplasm)
   Calcium [cytosol] + H+ [periplasm] => Calcium [periplasm] + H+ [cytosol]
   MetaNetX MNXR96437

3. Cadmium (+2) transport in via permease (no H+)
   Cadmium [periplasm] => Cadmium [cytosol]
   Rhea 28707, 28708; MetaNetX MNXR96499

4. Chloride transport out via proton antiport (2:1) (periplasm)
   2 Chloride [cytosol] + H+ [periplasm] => 2 Chloride [periplasm] + H+ [cytosol]
   Rhea 29567, 29568; MetaNetX MNXR96796

5. Cuprous Oxidase (Cu+1), EC 1.16.3
   4 Cu+ + 4 H+ + O2 => 4 Copper + 2 H2O  (periplasm)
   Genes: NODE_56_length_16086_cov_104_704823_9
   Rhea 30083, 30084; MetaNetX MNXR96948

6. Cyanide sulfurtransferase (periplasmic), EC 2.8.1.1
   Hydrogen cyanide + Thiosulfate => H+ + Sulfite + Thiocyanate  (periplasm)
   Genes: NODE_8_length_138059_cov_95_423521_62
   Rhea 16881, 16882; KEGG R01931; MetaNetX MNXR138187

7. Glycosyl transferase
   Enterochelin + UDPglucose => Enterobactin monoglycosylated + H+ + UDP  (cytosol)
   Genes: NODE_12_length_92556_cov_102_192295_4
   MetaNetX MNXR142828

8. Glycosyl transferase
   Enterobactin monoglycosylated + UDPglucose => H+ + Salmochelin-S4 + UDP  (cytosol)
   Genes: NODE_12_length_92556_cov_102_192295_4
   MetaNetX MNXR142829

9. Enterobactin hydrolase
   Enterochelin [periplasm] + H2O [cytosol] => 2-3-dihydroxybenzoylserine trimer [periplasm]
   Genes: NODE_7_length_140662_cov_102_621764_85
   MetaNetX MNXR97939

10. FMNH2-dependent monooxygenase, EC 1.14.14.5
   Reduced FMN + Isethionic acid + O2 => FMN C17H19N4O9P + Glycolaldehyde + H2O + H+ + Sulfite  (cytosol)
   Genes: NODE_22_length_63640_cov_109_780409_24
   Rhea 29715, 29716; MetaNetX MNXR99485

11. FMNH2-dependent monooxygenase (ethanesulfonate)
   Ethanesulfonate + Reduced FMN + O2 => Acetaldehyde + FMN C17H19N4O9P + H2O + H+ + Sulfite  (cytosol)
   Rhea 29727, 29728; MetaNetX MNXR99489

12. FMNH2-dependent monooxygenase (butanesulfonate), EC 1.14.14.5
   Butanesulfonate + Reduced FMN + O2 => Butanal + FMN C17H19N4O9P + H2O + H+ + Sulfite  (cytosol)
   MetaNetX MNXR99491

13. FMNH2-dependent monooxygenase (sulfoacetate)
   Reduced FMN + O2 + Sulfoacetate => FMN C17H19N4O9P + Glyoxylate + H2O + H+ + Sulfite  (cytosol)
   Rhea 29311, 29312; MetaNetX MNXR99495

14. Iron (II) transport via ABC system (periplasm)
   ATP [cytosol] + Fe2+ [periplasm] + H2O [cytosol] => ADP [cytosol] + Fe2+ [cytosol] + H+ [cytosol] + Phosphate [cytosol]
   Genes: NODE_17_length_69658_cov_100_357797_35 or NODE_47_length_24379_cov_98_723229_15
   MetaNetX MNXR99504

15. Ferroxidase, EC 1.16.3.1
   4 Fe2+ + 4 H+ + O2 => 4 Iron (Fe3+) + 2 H2O  (cytosol)
   Genes: NODE_15_length_78103_cov_103_926529_42
   Rhea 11148, 11149; KEGG R00078; MetaNetX MNXR99561

16. Iron (II) transport in via proton symport (periplasm)
   Fe2+ [periplasm] + H+ [periplasm] => Fe2+ [cytosol] + H+ [cytosol]
   Genes: NODE_52_length_19080_cov_101_557031_18
   Rhea 29579, 29580; MetaNetX MNXR99501

17. Ferroxidase, EC 1.16.3.1
   4 Fe2+ + 4 H+ + O2 => 4 Iron (Fe3+) + 2 H2O  (periplasm)
   Genes: NODE_56_length_16086_cov_104_704823_9
   Rhea 11148, 11149; KEGG R00078; MetaNetX MNXR99561

18. Magnesium (Mg+2) transport in/out via proton antiport (periplasm)
   2 H+ [periplasm] + Magnesium [cytosol] => 2 H+ [cytosol] + Magnesium [periplasm]
   MetaNetX MNXR101508

19. Manganese Mn2 transport via ABC system periplasm, EC 3.6.3.35
   ATP [cytosol] + H2O [cytosol] + Manganese [periplasm] => ADP [cytosol] + H+ [cytosol] + Manganese [cytosol] + Phosphate [cytosol]
   Genes: NODE_38_length_37822_cov_107_673806_32 or NODE_83_length_3319_cov_106_450000_2
   Rhea 17365, 17366; MetaNetX MNXR101680

20. Molybdate transport via ABC system (periplasm), EC 3.6.3.29
   ATP [cytosol] + H2O [cytosol] + Molybdate [periplasm] => ADP [cytosol] + H+ [cytosol] + Molybdate [cytosol] + Phosphate [cytosol]
   Genes: NODE_31_length_53439_cov_108_572610_19 or NODE_51_length_19151_cov_89_948247_16
   Rhea 22020, 22021; MetaNetX MNXR101689

21. Sodium proton antiporter (H:NA is 1.5) (periplasm)
   3 H+ [periplasm] + 2 Sodium [cytosol] => 3 H+ [cytosol] + 2 Sodium [periplasm]
   Rhea 29247, 29248; MetaNetX MNXR101914

22. Ammonia reversible transport (periplasm)
   Ammonium [periplasm] <=> Ammonium [cytosol]
   Genes: none (spontaneous)
   Rhea 28747, 28748; MetaNetX MNXR101950

23. Nitric Oxide Synthase (intermediate forming)
   L-Arginine + NADPH + O2 => H2O + NADP+ + N-(omega)-Hydroxyarginine  (cytosol)
   Genes: NODE_39_length_37323_cov_102_222652_8

24. N-omega-Hydroxyarginine NADPH oxygen oxidoreductase
   NADPH + 2 N-(omega)-Hydroxyarginine + O2 <=> 2 L-Citrulline + 3 H+ + NADP+ + 2 Nitric oxide  (cytosol)
   Genes: NODE_39_length_37323_cov_102_222652_8

25. O2 transport via diffusion (periplasm)
   O2 [periplasm] <=> O2 [cytosol]
   Genes: none (spontaneous)
   MetaNetX MNXR102090

26. Phosphate transport via ABC system (uptake, periplasm), EC 3.6.3.27
   ATP [cytosol] + H2O [cytosol] + Phosphate [periplasm] => ADP [cytosol] + H+ [cytosol] + 2 Phosphate [cytosol]
   Genes: NODE_12_length_92556_cov_102_192295_8
   Rhea 24440, 24441; MetaNetX MNXR102870

27. Salmochelin s4 fe3 hydrolase
   H2O + Salmochelin-S4-Fe-III => Salmochelin-S2-Fe-III  (periplasm)
   Genes: NODE_7_length_140662_cov_102_621764_85
   MetaNetX MNXR104252

28. Salmochelin s2 Fe III transport via ABC system periplasm
   ATP [cytosol] + H2O [cytosol] + Salmochelin-S2-Fe-III [periplasm] => ADP [cytosol] + H+ [cytosol] + Phosphate [cytosol] + Salmochelin-S2-Fe-III [cytosol]
   MetaNetX MNXR104247

29. Salmochelin s2 Fe III reduction and offloading
   Reduced FMN + 2 Salmochelin-S2-Fe-III => 2 Fe2+ + FMN C17H19N4O9P + 4 H+ + 2 Salmochelin-S2  (cytosol)
   MetaNetX MNXR104245

30. Salmochelin s2 hydrolase
   H2O + Salmochelin-S2 => Salmochelin-S1 + Salmochelin-SX  (cytosol)
   MetaNetX MNXR104250

31. Salmochelin s1 hydrolase
   H2O + Salmochelin-S1 => 2,3-dihydroxybenzoylserine + Salmochelin-SX + H+  (cytosol)
   MetaNetX MNXR104243

32. Salmochelin s4 hydrolase
   H2O + Salmochelin-S4 => Salmochelin-S2  (periplasm)
   Genes: NODE_7_length_140662_cov_102_621764_85
   MetaNetX MNXR104259

33. Selenatenate transport via ABC system (periplasm)
   ATP [cytosol] + H2O [cytosol] + Selenate [periplasm] => ADP [cytosol] + H+ [cytosol] + Phosphate [cytosol] + Selenate [cytosol]
   Genes: NODE_51_length_19151_cov_89_948247_16

34. Selenate transport via proton symport (periplasm)
   2 H+ [periplasm] + Selenate [periplasm] => 2 H+ [cytosol] + Selenate [cytosol]
   Genes: NODE_51_length_19151_cov_89_948247_16
   MetaNetX MNXR104328

35. Selenite ABC transporter (periplasm)
   ATP [cytosol] + H2O [cytosol] + Selenite [periplasm] => ADP [cytosol] + H+ [cytosol] + Phosphate [cytosol] + Selenite [cytosol]
   Genes: NODE_51_length_19151_cov_89_948247_16

36. Selenite transport via proton symport (periplasm)
   H+ [periplasm] + Selenite [periplasm] => H+ [cytosol] + Selenite [cytosol]
   Genes: NODE_51_length_19151_cov_89_948247_16
   MetaNetX MNXR104445

37. Staphyloferrin A synthase
   2 ATP + 2 Citrate + 3 H+ + Ornithine => 2 AMP + 2 Diphosphate + Staphyloferrin A  (cytosol)

38. Sulfate transport via ABC system (periplasm), EC 3.6.3.25
   ATP [cytosol] + H2O [cytosol] + Sulfate [periplasm] => ADP [cytosol] + H+ [cytosol] + Phosphate [cytosol] + Sulfate [cytosol]
   Genes: NODE_15_length_78103_cov_103_926529_38 or NODE_31_length_53439_cov_108_572610_19 or NODE_51_length_19151_cov_89_948247_16
   Rhea 10192, 10193; MetaNetX MNXR104655

39. Thiosulfate transport via ABC system (periplasm), EC 3.6.3.25
   ATP [cytosol] + H2O [cytosol] + Thiosulfate [periplasm] => ADP [cytosol] + H+ [cytosol] + Phosphate [cytosol] + Thiosulfate [cytosol]
   Genes: NODE_31_length_53439_cov_108_572610_19 or NODE_51_length_19151_cov_89_948247_16
   Rhea 29871, 29872; MetaNetX MNXR104964

40. Zinc (Zn+2) transport via ABC system (periplasm), EC 3.6.3.5
   ATP [cytosol] + H2O [cytosol] + Zinc [periplasm] => ADP [cytosol] + H+ [cytosol] + Phosphate [cytosol] + Zinc [cytosol]
   Genes: NODE_83_length_3319_cov_106_450000_2
   Rhea 29795, 29796; MetaNetX MNXR105281

Boundary reactions, periplasm, leaves the system: 2-3-dihydroxybenzoylserine trimer; Salmochelin-S2.

Boundary reactions, extracellular space, both ways: Selenite; Selenate.